Transport, periplasmatic in an organism or community that the file does not name
Subsystem of 17522 (SBRG/Pseudomonas_putida_GEMs), a genome-scale metabolic model of an organism or community that the file does not name. It holds 3 reactions and 2 genes.
The model file names no subsystems; reactions are grouped by the subsystem or pathway that their identifiers have in BiGG, VMH, KEGG or MetaCyc, so a group may be only a fragment of its pathway.

- H+ [compartment p] + Sodium [cytosol] <-> H+ [cytosol] + Sodium [compartment p]. sodium proton antiporter HNA is 11 periplasm, encoded by PP_1587.
- Phenylacetic acid [extracellular space] <-> Phenylacetic acid [compartment p]. Phenylacetic acid transport via outer membrane porin, encoded by PP_3271.
- H+ [compartment p] + Uridine [compartment p] <-> H+ [cytosol] + Uridine [cytosol]. uridine transport in via proton symport reversible periplasm, no gene assigned.

Genes: PP_1587, PP_3271